Model Exported from COBRA Toolbox (Ampholyt/ppa-yli-comparison): Fructose and mannose metabolism
Organism: Yarrowia lipolytica CLIB122
11 reactions and 10 genes.

- D-fructose 1-phosphate <=> D-glyceraldehyde + dihydroxyacetone phosphate in the cytoplasm. D-fructose 1-phosphate D-glyceraldehyde-3-phosphate-lyase, encoded by YALI0E26004g.
- NAD + D-glucitol => H+_p+1 + NADH + D-fructose in the cytoplasm. D-sorbitol dehydrogenase (D-fructose producing), encoded by YALI0E12463g.
- H+_p+1 + GTP + D-mannose 1-phosphate => diphosphate + GDP-alpha-D-mannose in the cytoplasm. mannose-1-phosphate guanylyltransferase, encoded by YALI0C06490g.
- NADP(+) + D-mannitol <=> H+_p+1 + NADPH + D-fructose in the cytoplasm. mannitol dehydrogenase, encoded by YALI0B16192g.
- ATP + D-fructose => H+_p+1 + ADP + D-fructose 6-phosphate in the cytoplasm. hexokinase (D-fructose:ATP), encoded by YALI0B22308g.
- ATP + D-fructose 6-phosphate => H+_p+1 + ADP + beta-D-fructose 2,6-bisphosphate in the cytoplasm. 6-phosphofructo-2-kinase, encoded by YALI0F27885g or YALI0D21010g.
- H2O + beta-D-fructose 2,6-bisphosphate => phosphate + D-fructose 6-phosphate in the cytoplasm. fructose-2,6-bisphosphate 2-phosphatase, encoded by YALI0E17633g.
- D-mannose 6-phosphate <=> D-fructose 6-phosphate in the cytoplasm. mannose-6-phosphate isomerase, encoded by YALI0B18348g.
- ATP + D-mannose => H+_p+1 + ADP + D-mannose 6-phosphate in the cytoplasm. hexokinase (D-mannose:ATP), encoded by YALI0B22308g.
- D-mannose 1-phosphate <=> D-mannose 6-phosphate in the cytoplasm. phosphomannomutase, encoded by YALI0D13112g.
- NAD + L-glucitol => H+_p+1 + NADH + L-sorbose in the cytoplasm. L-sorbitol dehydrogenase (L-sorbose-producing), encoded by YALI0E12463g.

Genes: YALI0F27885g, YALI0D21010g, YALI0E26004g, YALI0E12463g, YALI0E17633g, YALI0B22308g, YALI0C06490g, YALI0B18348g, YALI0D13112g, YALI0B16192g